One subsystem of Arnold2014_WT_cold_Loopless_Cyclic_Nmin (HAHerrmann/FluxSamplingCol0Fum2), a genome-scale metabolic model of Arabidopsis thaliana: 3 reactions and 9 genes.

- H2O, water + Diphosphate, Pyrophosphate => 2 Orthophosphate in the chloroplast. inorganic PPiase (EC 3.6.1.1), encoded by PPa6.
- H2O, water + Diphosphate, Pyrophosphate => H+, proton + 2 Orthophosphate in the cytosol. inorganic PPiase (EC 3.6.1.1), encoded by PPa3 or PPa1 or PPa4 or PPa2. Closed in the default model.
- Fructose 6-phosphate + Diphosphate, Pyrophosphate <=> H+, proton + Orthophosphate + Fructose 1,6-bisphosphate in the cytosol. PPi-dep.  Phosphofructokinase (EC 2.7.1.90), encoded by AT1G20950 or AT1G76550 or AT1G12000 or MEE51.

Subsystem: pyrophosphate recycling